Phosphonate and phosphinate metabolism in Helicobacter pylori (strain F16)
Subsystem of Path2Models BMID000000142652, a genome-scale metabolic model of Helicobacter pylori (strain F16). It holds 1 reaction and 1 gene.
The model assigns no subsystems; reactions are grouped by the KEGG pathway of their KEGG reaction, so a group may be only a fragment of its pathway. Arrows are two-way because the pipeline did not curate directions.

- H2O + hydrogen phosphonatoacetate(2-) <-> H(+) + acetate + phosphate in the intracellular. Phosphonoacetate phosphonohydrolase (EC 3.11.1.2), encoded by HPF16_0492.